Model Exported from COBRA Toolbox (hongzhonglu/yeast_GEM_multi_omics_analysis): Ubiquinone and other terpenoid-quinone biosynthesis
Organism: Saccharomyces cerevisiae S288C
3 reactions.

1. 4-hydroxybenzoate formation
   4-hydroxybenzoyl-CoA + H2O => 4-hydroxybenzoate + coenzyme A + H+  (cytoplasm)

2. geranylgeranyltranstransferase
   geranylgeranyl diphosphate + isopentenyl diphosphate => diphosphate + pentaprenyl diphosphate  (cytoplasm)

3. chorismate pyruvate lyase
   chorismate => 4-hydroxybenzoate + pyruvate  (cytoplasm)